iGC535_FructoseHigh (abzuniga22/gem3): purine metabolism
Organism: Nitrosomonas europaea
4 reactions and 1 gene.

1. Adenylate kinase
   CMP + CTP <=> 2 CDP  (cytosol)
   Genes: ALW85_RS10065
   Note: Reaction included by getModelFromHomology

2. Adenylate kinase
   CTP + DCMP <=> CDP + DCDP  (cytosol)
   Genes: ALW85_RS10065
   Note: Reaction included by getModelFromHomology

3. Adenylate kinase
   DTMP + Ttp <=> DTDP + Tdp  (cytosol)
   Genes: ALW85_RS10065
   Note: Reaction included by getModelFromHomology

4. Adenylate kinase
   Ttp + Trimetaphosphate P3O9 <=> 2 Tdp  (cytosol)
   Genes: ALW85_RS10065
   Note: Reaction included by getModelFromHomology